One subsystem of blankName (bioengtaltech/eciYali5-GEM), a genome-scale metabolic model of Yarrowia lipolytica CLIB122: 89 reactions and 11 genes.

reaction | equation | compartment | EC | gene rule | PMID
IPS phospholipase C | H2O [endoplasmic reticulum] + mannosylinositol phosphorylceramide A (C24) [endoplasmic reticulum] + 5.83527 prot_Q6C8M5 [cytoplasm] → ceramide-1-(C24) [endoplasmic reticulum] + mannose-1D-myo-inositol 1-phosphate [endoplasmic reticulum] | several | - | YALI0D18458g | -
ceramide-1 hydroxylase (24C) | H+_p+1 [endoplasmic reticulum] + NADPH [endoplasmic reticulum] + ceramide-1-(C24) [endoplasmic reticulum] + oxygen [endoplasmic reticulum] + 0.0122286 prot_Q6C5K3 [cytoplasm] → NADP(+) [endoplasmic reticulum] + ceramide-2-(C24) [endoplasmic reticulum] + H2O [endoplasmic reticulum] | several | - | YALI0E17347g | -
ceramide-3 synthase (24C) | H+_p+1 [endoplasmic reticulum] + NADPH [endoplasmic reticulum] + oxygen [endoplasmic reticulum] + ceramide-2-(C24) [endoplasmic reticulum] + 0.0126685 prot_Q6C1X0 [cytoplasm] → NADP(+) [endoplasmic reticulum] + H2O [endoplasmic reticulum] + ceramide-3-(C24) [endoplasmic reticulum] | several | - | YALI0F12749g | -
ceramide-4 synthase (24C) | H+_p+1 [endoplasmic reticulum] + NADPH [endoplasmic reticulum] + oxygen [endoplasmic reticulum] + ceramide-3-(C24) [endoplasmic reticulum] + 0.0126685 prot_Q6C1X0 [cytoplasm] → NADP(+) [endoplasmic reticulum] + H2O [endoplasmic reticulum] + ceramide-4-(C24) [endoplasmic reticulum] | several | - | YALI0F12749g | -
dihydroceramidase | ceramide-2-(C24) [endoplasmic reticulum] + 0.0634731 prot_Q6C8E6 [cytoplasm] → phytosphingosine [endoplasmic reticulum] + lignoceric acid [endoplasmic reticulum] | several | - | YALI0D20262g | -
sphingolipid long chain base kinase (phytosphingosine) | phytosphingosine [endoplasmic reticulum] + ATP [endoplasmic reticulum] + 4.33437 prot_W0TYP2 [cytoplasm] → H+_p+1 [endoplasmic reticulum] + phytosphingosine 1-phosphate [endoplasmic reticulum] + ADP [endoplasmic reticulum] | several | - | YALI0B11154g | -
ceramide-1 hydroxylase (24C) | H+_p+1 [endoplasmic reticulum] + NADPH [endoplasmic reticulum] + ceramide-1-(C24) [endoplasmic reticulum] + oxygen [endoplasmic reticulum] + 0.0126685 prot_Q6C1X0 [cytoplasm] → NADP(+) [endoplasmic reticulum] + H2O [endoplasmic reticulum] + ceramide-2'-(C24) [endoplasmic reticulum] | several | - | YALI0F12749g | -
ceramide-1 hydroxylase (26C) | H+_p+1 [endoplasmic reticulum] + NADPH [endoplasmic reticulum] + oxygen [endoplasmic reticulum] + ceramide-1-(C26) [endoplasmic reticulum] + 0.0122286 prot_Q6C5K3 [cytoplasm] → NADP(+) [endoplasmic reticulum] + H2O [endoplasmic reticulum] + ceramide-2-(C26) [endoplasmic reticulum] | several | - | YALI0E17347g | -
ceramide-3 synthase (26C) | H+_p+1 [endoplasmic reticulum] + NADPH [endoplasmic reticulum] + oxygen [endoplasmic reticulum] + ceramide-2-(C26) [endoplasmic reticulum] + 0.0126685 prot_Q6C1X0 [cytoplasm] → NADP(+) [endoplasmic reticulum] + H2O [endoplasmic reticulum] + ceramide-3-(C26) [endoplasmic reticulum] | several | - | YALI0F12749g | -
ceramide-4 synthase (26C) | H+_p+1 [endoplasmic reticulum] + NADPH [endoplasmic reticulum] + oxygen [endoplasmic reticulum] + ceramide-3-(C26) [endoplasmic reticulum] + 0.0126685 prot_Q6C1X0 [cytoplasm] → NADP(+) [endoplasmic reticulum] + H2O [endoplasmic reticulum] + ceramide-4-(C26) [endoplasmic reticulum] | several | - | YALI0F12749g | -
dihydroceramidase | ceramide-2-(C26) [endoplasmic reticulum] + 0.0634731 prot_Q6C8E6 [cytoplasm] → phytosphingosine [endoplasmic reticulum] + cerotic acid [endoplasmic reticulum] | several | - | YALI0D20262g | -
ceramide-2 synthase (24C) | tetracosanoyl-CoA [endoplasmic reticulum] + phytosphingosine [endoplasmic reticulum] + 0.375012 prot_Q6C2N3 [cytoplasm] → H+_p+1 [endoplasmic reticulum] + CoA [endoplasmic reticulum] + ceramide-2-(C24) [endoplasmic reticulum] | several | - | YALI0F06424g | -
ceramide-1 hydroxylase (26C) | H+_p+1 [endoplasmic reticulum] + NADPH [endoplasmic reticulum] + oxygen [endoplasmic reticulum] + ceramide-1-(C26) [endoplasmic reticulum] + 0.0126685 prot_Q6C1X0 [cytoplasm] → NADP(+) [endoplasmic reticulum] + H2O [endoplasmic reticulum] + ceramide-2'-(C26) [endoplasmic reticulum] | several | - | YALI0F12749g | -
3-dehydrosphinganine reductase | 3-ketosphinganine [endoplasmic reticulum] + 2 H+_p+1 [endoplasmic reticulum] + NADPH [endoplasmic reticulum] + 1.10767 prot_Q6CE86 [cytoplasm] → NADP(+) [endoplasmic reticulum] + sphinganine [endoplasmic reticulum] | several | - | YALI0B17688g | -
sphingolipid long chain base kinase (sphinganine) | sphinganine [endoplasmic reticulum] + ATP [endoplasmic reticulum] + 4.83457 prot_W0TYP2 [cytoplasm] → H+_p+1 [endoplasmic reticulum] + sphinganine 1-phosphate [endoplasmic reticulum] + ADP [endoplasmic reticulum] | several | - | YALI0B11154g | -
phytosphingosine synthesis | H+_p+1 [endoplasmic reticulum] + NADPH [endoplasmic reticulum] + sphinganine [endoplasmic reticulum] + oxygen [endoplasmic reticulum] + 5.5572 prot_Q6C5K3 [cytoplasm] → NADP(+) [endoplasmic reticulum] + H2O [endoplasmic reticulum] + phytosphingosine [endoplasmic reticulum] | several | - | YALI0E17347g | -
ceramide-2 synthase (26C) | hexacosanoyl-CoA [endoplasmic reticulum] + phytosphingosine [endoplasmic reticulum] + 0.380039 prot_Q6C2N3 [cytoplasm] → H+_p+1 [endoplasmic reticulum] + CoA [endoplasmic reticulum] + ceramide-2-(C26) [endoplasmic reticulum] | several | - | YALI0F06424g | -
phytoceramidase | phytosphingosine [endoplasmic reticulum] + lignoceric acid [endoplasmic reticulum] + 2.08669 prot_Q6C8E6 [cytoplasm] → ceramide-2-(C24) [endoplasmic reticulum] | several | - | YALI0D20262g | -
phytoceramidase | phytosphingosine [endoplasmic reticulum] + cerotic acid [endoplasmic reticulum] + 2.08669 prot_Q6C8E6 [cytoplasm] → ceramide-2-(C26) [endoplasmic reticulum] | several | - | YALI0D20262g | -
sphinganine phosphate lyase | sphinganine 1-phosphate [endoplasmic reticulum] + 3.2268 prot_Q6C4B5 [cytoplasm] → O-phosphoethanolamine [endoplasmic reticulum] + hexadecanal [endoplasmic reticulum] | several | - | YALI0E28237g | -
sphingoid base-phosphate phosphatase (sphinganine 1-phosphatase) | H2O [endoplasmic reticulum] + sphinganine 1-phosphate [endoplasmic reticulum] + 6.71316 prot_Q6C541 [cytoplasm] → sphinganine [endoplasmic reticulum] + phosphate [endoplasmic reticulum] | several | - | YALI0E21197g | -
ceramide-1 synthase (24C) | sphinganine [endoplasmic reticulum] + tetracosanoyl-CoA [endoplasmic reticulum] + 0.375012 prot_Q6C2N3 [cytoplasm] → H+_p+1 [endoplasmic reticulum] + CoA [endoplasmic reticulum] + ceramide-1-(C24) [endoplasmic reticulum] | several | - | YALI0F06424g | -
dihydroceramidase (reversible) | ceramide-1-(C24) [endoplasmic reticulum] + 0.0634731 prot_Q6C8E6 [cytoplasm] → sphinganine [endoplasmic reticulum] + lignoceric acid [endoplasmic reticulum] | several | - | YALI0D20262g | -
ceramide-1 synthase (26C) | sphinganine [endoplasmic reticulum] + hexacosanoyl-CoA [endoplasmic reticulum] + 0.380039 prot_Q6C2N3 [cytoplasm] → H+_p+1 [endoplasmic reticulum] + CoA [endoplasmic reticulum] + ceramide-1-(C26) [endoplasmic reticulum] | several | - | YALI0F06424g | -
dihydroceramidase (reversible) | ceramide-1-(C26) [endoplasmic reticulum] + 0.0634731 prot_Q6C8E6 [cytoplasm] → sphinganine [endoplasmic reticulum] + cerotic acid [endoplasmic reticulum] | several | - | YALI0D20262g | -
dihydroceramidase | sphinganine [endoplasmic reticulum] + lignoceric acid [endoplasmic reticulum] + 2.09148 prot_Q6C8E6 [cytoplasm] → ceramide-1-(C24) [endoplasmic reticulum] | several | - | YALI0D20262g | -
dihydroceramidase | sphinganine [endoplasmic reticulum] + cerotic acid [endoplasmic reticulum] + 2.09148 prot_Q6C8E6 [cytoplasm] → ceramide-1-(C26) [endoplasmic reticulum] | several | - | YALI0D20262g | -
sphingoid base-phosphate phosphatase (phytosphingosine 1-phosphate) | H2O [endoplasmic reticulum] + phytosphingosine 1-phosphate [endoplasmic reticulum] + 7.24201 prot_Q6C541 [cytoplasm] → phytosphingosine [endoplasmic reticulum] + phosphate [endoplasmic reticulum] | several | - | YALI0E21197g | -
Phytosphingosine phosphate lyase | phytosphingosine 1-phosphate [endoplasmic reticulum] + 3.29095 prot_Q6C4B5 [cytoplasm] → 2-hydroxyhexadecanal [endoplasmic reticulum] + O-phosphoethanolamine [endoplasmic reticulum] | several | - | YALI0E28237g | -
IPS phospholipase C | H2O [endoplasmic reticulum] + mannosylinositol phosphorylceramide A (C26) [endoplasmic reticulum] + 5.85715 prot_Q6C8M5 [cytoplasm] → ceramide-1-(C26) [endoplasmic reticulum] + mannose-1D-myo-inositol 1-phosphate [endoplasmic reticulum] | several | - | YALI0D18458g | -
IPS phospholipase C | H2O [endoplasmic reticulum] + mannosylinositol phosphorylceramide B' (C24) [endoplasmic reticulum] + 5.89077 prot_Q6C8M5 [cytoplasm] → ceramide-2'-(C24) [endoplasmic reticulum] + mannose-1D-myo-inositol 1-phosphate [endoplasmic reticulum] | several | - | YALI0D18458g | -
IPS phospholipase C | H2O [endoplasmic reticulum] + mannosylinositol phosphorylceramide B' (C26) [endoplasmic reticulum] + 5.90959 prot_Q6C8M5 [cytoplasm] → ceramide-2'-(C26) [endoplasmic reticulum] + mannose-1D-myo-inositol 1-phosphate [endoplasmic reticulum] | several | - | YALI0D18458g | -
IPS phospholipase C | H2O [endoplasmic reticulum] + mannosylinositol phosphorylceramide B (C24) [endoplasmic reticulum] + 6.00861 prot_Q6C8M5 [cytoplasm] → ceramide-2-(C24) [endoplasmic reticulum] + mannose-1D-myo-inositol 1-phosphate [endoplasmic reticulum] | several | - | YALI0D18458g | -
IPS phospholipase C | H2O [endoplasmic reticulum] + mannosylinositol phosphorylceramide B (C26) [endoplasmic reticulum] + 6.01993 prot_Q6C8M5 [cytoplasm] → ceramide-2-(C26) [endoplasmic reticulum] + mannose-1D-myo-inositol 1-phosphate [endoplasmic reticulum] | several | - | YALI0D18458g | -
IPS phospholipase C | H2O [endoplasmic reticulum] + mannosylinositol phosphorylceramide C (C24) [endoplasmic reticulum] + 6.08981 prot_Q6C8M5 [cytoplasm] → ceramide-3-(C24) [endoplasmic reticulum] + mannose-1D-myo-inositol 1-phosphate [endoplasmic reticulum] | several | - | YALI0D18458g | -
IPS phospholipase C | H2O [endoplasmic reticulum] + mannosylinositol phosphorylceramide C (C26) [endoplasmic reticulum] + 6.09615 prot_Q6C8M5 [cytoplasm] → ceramide-3-(C26) [endoplasmic reticulum] + mannose-1D-myo-inositol 1-phosphate [endoplasmic reticulum] | several | - | YALI0D18458g | -
IPS phospholipase C | H2O [endoplasmic reticulum] + mannosylinositol phosphorylceramide D (C24) [endoplasmic reticulum] + 6.09536 prot_Q6C8M5 [cytoplasm] → ceramide-4-(C24) [endoplasmic reticulum] + mannose-1D-myo-inositol 1-phosphate [endoplasmic reticulum] | several | - | YALI0D18458g | -
IPS phospholipase C | H2O [endoplasmic reticulum] + mannosylinositol phosphorylceramide D (C26) [endoplasmic reticulum] + 6.10144 prot_Q6C8M5 [cytoplasm] → ceramide-4-(C26) [endoplasmic reticulum] + mannose-1D-myo-inositol 1-phosphate [endoplasmic reticulum] | several | - | YALI0D18458g | -
IPS phospholipase C | H2O [endoplasmic reticulum] + inositol phosphomannosylinositol phosphoceramide A (C24) [endoplasmic reticulum] + 5.48425 prot_Q6C8M5 [cytoplasm] → ceramide-1-(C24) [endoplasmic reticulum] + mannose-(1D-myo-inositol 1-phosphate)2 [endoplasmic reticulum] | several | - | YALI0D18458g | -
IPS phospholipase C | H2O [endoplasmic reticulum] + inositol phosphomannosylinositol phosphoceramide A (C26) [endoplasmic reticulum] + 5.5213 prot_Q6C8M5 [cytoplasm] → ceramide-1-(C26) [endoplasmic reticulum] + mannose-(1D-myo-inositol 1-phosphate)2 [endoplasmic reticulum] | several | - | YALI0D18458g | -
IPS phospholipase C | H2O [endoplasmic reticulum] + inositol phosphomannosylinositol phosphoceramide B' (C24) [endoplasmic reticulum] + 5.53151 prot_Q6C8M5 [cytoplasm] → ceramide-2'-(C24) [endoplasmic reticulum] + mannose-(1D-myo-inositol 1-phosphate)2 [endoplasmic reticulum] | several | - | YALI0D18458g | -
IPS phospholipase C | H2O [endoplasmic reticulum] + inositol phosphomannosylinositol phosphoceramide B' (C26) [endoplasmic reticulum] + 5.56611 prot_Q6C8M5 [cytoplasm] → ceramide-2'-(C26) [endoplasmic reticulum] + mannose-(1D-myo-inositol 1-phosphate)2 [endoplasmic reticulum] | several | - | YALI0D18458g | -
IPS phospholipase C | H2O [endoplasmic reticulum] + inositol phosphomannosylinositol phosphoceramide B (C24) [endoplasmic reticulum] + 5.62784 prot_Q6C8M5 [cytoplasm] → ceramide-2-(C24) [endoplasmic reticulum] + mannose-(1D-myo-inositol 1-phosphate)2 [endoplasmic reticulum] | several | - | YALI0D18458g | -
IPS phospholipase C | H2O [endoplasmic reticulum] + inositol phosphomannosylinositol phosphoceramide B (C26) [endoplasmic reticulum] + 5.65773 prot_Q6C8M5 [cytoplasm] → ceramide-2-(C26) [endoplasmic reticulum] + mannose-(1D-myo-inositol 1-phosphate)2 [endoplasmic reticulum] | several | - | YALI0D18458g | -
IPS phospholipase C | H2O [endoplasmic reticulum] + inositol phosphomannosylinositol phosphoceramide C (C24) [endoplasmic reticulum] + 5.69601 prot_Q6C8M5 [cytoplasm] → ceramide-3-(C24) [endoplasmic reticulum] + mannose-(1D-myo-inositol 1-phosphate)2 [endoplasmic reticulum] | several | - | YALI0D18458g | -
IPS phospholipase C | H2O [endoplasmic reticulum] + inositol phosphomannosylinositol phosphoceramide C (C26) [endoplasmic reticulum] + 5.76421 prot_Q6C8M5 [cytoplasm] → ceramide-3-(C26) [endoplasmic reticulum] + mannose-(1D-myo-inositol 1-phosphate)2 [endoplasmic reticulum] | several | - | YALI0D18458g | -
IPS phospholipase C | H2O [endoplasmic reticulum] + inositol phosphomannosylinositol phosphoceramide D (C24) [endoplasmic reticulum] + 5.70248 prot_Q6C8M5 [cytoplasm] → ceramide-4-(C24) [endoplasmic reticulum] + mannose-(1D-myo-inositol 1-phosphate)2 [endoplasmic reticulum] | several | - | YALI0D18458g | -
IPS phospholipase C | H2O [endoplasmic reticulum] + inositol phosphomannosylinositol phosphoceramide D (C26) [endoplasmic reticulum] + 5.72828 prot_Q6C8M5 [cytoplasm] → ceramide-4-(C26) [endoplasmic reticulum] + mannose-(1D-myo-inositol 1-phosphate)2 [endoplasmic reticulum] | several | - | YALI0D18458g | -
IPS phospholipase C | H2O [mitochondrion] + inositol-P-ceramide A (C24) [mitochondrion] + 5.98151 prot_Q6C8M5 [cytoplasm] → 1D-myo-inositol 3-phosphate [mitochondrion] + ceramide-1-(C24) [mitochondrion] | several | - | YALI0D18458g | -
IPS phospholipase C | H2O [mitochondrion] + inositol-P-ceramide A (C26) [mitochondrion] + 5.87698 prot_Q6C8M5 [cytoplasm] → 1D-myo-inositol 3-phosphate [mitochondrion] + ceramide-1-(C26) [mitochondrion] | several | - | YALI0D18458g | -
IPS phospholipase C | H2O [mitochondrion] + inositol-P-ceramide B' (C24) [mitochondrion] + 5.72618 prot_Q6C8M5 [cytoplasm] → 1D-myo-inositol 3-phosphate [mitochondrion] + ceramide-2'-(C24) [mitochondrion] | several | - | YALI0D18458g | -
IPS phospholipase C | H2O [mitochondrion] + inositol-P-ceramide B' (C26) [mitochondrion] + 5.75807 prot_Q6C8M5 [cytoplasm] → 1D-myo-inositol 3-phosphate [mitochondrion] + ceramide-2'-(C26) [mitochondrion] | several | - | YALI0D18458g | -
IPS phospholipase C | H2O [mitochondrion] + inositol-P-ceramide B (C24) [mitochondrion] + 5.85569 prot_Q6C8M5 [cytoplasm] → 1D-myo-inositol 3-phosphate [mitochondrion] + ceramide-2-(C24) [mitochondrion] | several | - | YALI0D18458g | -
IPS phospholipase C | H2O [mitochondrion] + inositol-P-ceramide B (C26) [mitochondrion] + 5.86791 prot_Q6C8M5 [cytoplasm] → 1D-myo-inositol 3-phosphate [mitochondrion] + ceramide-2-(C26) [mitochondrion] | several | - | YALI0D18458g | -
IPS phospholipase C | H2O [mitochondrion] + inositol-P-ceramide C (C24) [mitochondrion] + 5.94659 prot_Q6C8M5 [cytoplasm] → 1D-myo-inositol 3-phosphate [mitochondrion] + ceramide-3-(C24) [mitochondrion] | several | - | YALI0D18458g | -
IPS phospholipase C | H2O [mitochondrion] + inositol-P-ceramide C (C26) [mitochondrion] + 5.95541 prot_Q6C8M5 [cytoplasm] → 1D-myo-inositol 3-phosphate [mitochondrion] + ceramide-3-(C26) [mitochondrion] | several | - | YALI0D18458g | -
IPS phospholipase C | H2O [mitochondrion] + inositol-P-ceramide D (C24) [mitochondrion] + 5.87551 prot_Q6C8M5 [cytoplasm] → 1D-myo-inositol 3-phosphate [mitochondrion] + ceramide-4-(C24) [mitochondrion] | several | - | YALI0D18458g | -
IPS phospholipase C | H2O [mitochondrion] + inositol-P-ceramide D (C26) [mitochondrion] + 5.89844 prot_Q6C8M5 [cytoplasm] → 1D-myo-inositol 3-phosphate [mitochondrion] + ceramide-4-(C26) [mitochondrion] | several | - | YALI0D18458g | -
IPS phospholipase C | H2O [mitochondrion] + mannosylinositol phosphorylceramide A (C24) [mitochondrion] + 5.83527 prot_Q6C8M5 [cytoplasm] → ceramide-1-(C24) [mitochondrion] + mannose-1D-myo-inositol 1-phosphate [mitochondrion] | several | - | YALI0D18458g | -
IPS phospholipase C | H2O [mitochondrion] + mannosylinositol phosphorylceramide A (C26) [mitochondrion] + 5.85715 prot_Q6C8M5 [cytoplasm] → ceramide-1-(C26) [mitochondrion] + mannose-1D-myo-inositol 1-phosphate [mitochondrion] | several | - | YALI0D18458g | -
IPS phospholipase C | H2O [mitochondrion] + mannosylinositol phosphorylceramide B' (C24) [mitochondrion] + 5.89077 prot_Q6C8M5 [cytoplasm] → ceramide-2'-(C24) [mitochondrion] + mannose-1D-myo-inositol 1-phosphate [mitochondrion] | several | - | YALI0D18458g | -
IPS phospholipase C | H2O [mitochondrion] + mannosylinositol phosphorylceramide B' (C26) [mitochondrion] + 5.90959 prot_Q6C8M5 [cytoplasm] → ceramide-2'-(C26) [mitochondrion] + mannose-1D-myo-inositol 1-phosphate [mitochondrion] | several | - | YALI0D18458g | -
IPS phospholipase C | H2O [mitochondrion] + mannosylinositol phosphorylceramide B (C24) [mitochondrion] + 6.00861 prot_Q6C8M5 [cytoplasm] → ceramide-2-(C24) [mitochondrion] + mannose-1D-myo-inositol 1-phosphate [mitochondrion] | several | - | YALI0D18458g | -
IPS phospholipase C | H2O [mitochondrion] + mannosylinositol phosphorylceramide B (C26) [mitochondrion] + 6.01993 prot_Q6C8M5 [cytoplasm] → ceramide-2-(C26) [mitochondrion] + mannose-1D-myo-inositol 1-phosphate [mitochondrion] | several | - | YALI0D18458g | -
IPS phospholipase C | H2O [mitochondrion] + mannosylinositol phosphorylceramide C (C24) [mitochondrion] + 6.08981 prot_Q6C8M5 [cytoplasm] → ceramide-3-(C24) [mitochondrion] + mannose-1D-myo-inositol 1-phosphate [mitochondrion] | several | - | YALI0D18458g | -
IPS phospholipase C | H2O [mitochondrion] + mannosylinositol phosphorylceramide C (C26) [mitochondrion] + 6.09615 prot_Q6C8M5 [cytoplasm] → ceramide-3-(C26) [mitochondrion] + mannose-1D-myo-inositol 1-phosphate [mitochondrion] | several | - | YALI0D18458g | -
IPS phospholipase C | H2O [mitochondrion] + mannosylinositol phosphorylceramide D (C24) [mitochondrion] + 6.09536 prot_Q6C8M5 [cytoplasm] → ceramide-4-(C24) [mitochondrion] + mannose-1D-myo-inositol 1-phosphate [mitochondrion] | several | - | YALI0D18458g | -
IPS phospholipase C | H2O [mitochondrion] + mannosylinositol phosphorylceramide D (C26) [mitochondrion] + 6.10144 prot_Q6C8M5 [cytoplasm] → ceramide-4-(C26) [mitochondrion] + mannose-1D-myo-inositol 1-phosphate [mitochondrion] | several | - | YALI0D18458g | -
IPS phospholipase C | H2O [mitochondrion] + inositol phosphomannosylinositol phosphoceramide A (C24) [mitochondrion] + 5.48425 prot_Q6C8M5 [cytoplasm] → ceramide-1-(C24) [mitochondrion] + mannose-(1D-myo-inositol 1-phosphate)2 [mitochondrion] | several | - | YALI0D18458g | -
IPS phospholipase C | H2O [mitochondrion] + inositol phosphomannosylinositol phosphoceramide A (C26) [mitochondrion] + 5.5213 prot_Q6C8M5 [cytoplasm] → ceramide-1-(C26) [mitochondrion] + mannose-(1D-myo-inositol 1-phosphate)2 [mitochondrion] | several | - | YALI0D18458g | -
IPS phospholipase C | H2O [mitochondrion] + inositol phosphomannosylinositol phosphoceramide B' (C24) [mitochondrion] + 5.53151 prot_Q6C8M5 [cytoplasm] → ceramide-2'-(C24) [mitochondrion] + mannose-(1D-myo-inositol 1-phosphate)2 [mitochondrion] | several | - | YALI0D18458g | -
IPS phospholipase C | H2O [mitochondrion] + inositol phosphomannosylinositol phosphoceramide B' (C26) [mitochondrion] + 5.56611 prot_Q6C8M5 [cytoplasm] → ceramide-2'-(C26) [mitochondrion] + mannose-(1D-myo-inositol 1-phosphate)2 [mitochondrion] | several | - | YALI0D18458g | -
IPS phospholipase C | H2O [mitochondrion] + inositol phosphomannosylinositol phosphoceramide B (C24) [mitochondrion] + 5.62784 prot_Q6C8M5 [cytoplasm] → ceramide-2-(C24) [mitochondrion] + mannose-(1D-myo-inositol 1-phosphate)2 [mitochondrion] | several | - | YALI0D18458g | -
IPS phospholipase C | H2O [mitochondrion] + inositol phosphomannosylinositol phosphoceramide B (C26) [mitochondrion] + 5.65773 prot_Q6C8M5 [cytoplasm] → ceramide-2-(C26) [mitochondrion] + mannose-(1D-myo-inositol 1-phosphate)2 [mitochondrion] | several | - | YALI0D18458g | -
IPS phospholipase C | H2O [mitochondrion] + inositol phosphomannosylinositol phosphoceramide C (C24) [mitochondrion] + 5.69601 prot_Q6C8M5 [cytoplasm] → ceramide-3-(C24) [mitochondrion] + mannose-(1D-myo-inositol 1-phosphate)2 [mitochondrion] | several | - | YALI0D18458g | -
IPS phospholipase C | H2O [mitochondrion] + inositol phosphomannosylinositol phosphoceramide C (C26) [mitochondrion] + 5.76421 prot_Q6C8M5 [cytoplasm] → ceramide-3-(C26) [mitochondrion] + mannose-(1D-myo-inositol 1-phosphate)2 [mitochondrion] | several | - | YALI0D18458g | -
IPS phospholipase C | H2O [mitochondrion] + inositol phosphomannosylinositol phosphoceramide D (C24) [mitochondrion] + 5.70248 prot_Q6C8M5 [cytoplasm] → ceramide-4-(C24) [mitochondrion] + mannose-(1D-myo-inositol 1-phosphate)2 [mitochondrion] | several | - | YALI0D18458g | -
IPS phospholipase C | H2O [mitochondrion] + inositol phosphomannosylinositol phosphoceramide D (C26) [mitochondrion] + 5.72828 prot_Q6C8M5 [cytoplasm] → ceramide-4-(C26) [mitochondrion] + mannose-(1D-myo-inositol 1-phosphate)2 [mitochondrion] | several | - | YALI0D18458g | -
IPS phospholipase C | H2O [endoplasmic reticulum] + inositol-P-ceramide A (C24) [endoplasmic reticulum] + 5.98151 prot_Q6C8M5 [cytoplasm] → ceramide-1-(C24) [endoplasmic reticulum] + 1D-myo-inositol 1-phosphate [endoplasmic reticulum] | several | - | YALI0D18458g | -
IPS phospholipase C | H2O [endoplasmic reticulum] + inositol-P-ceramide A (C26) [endoplasmic reticulum] + 5.87698 prot_Q6C8M5 [cytoplasm] → ceramide-1-(C26) [endoplasmic reticulum] + 1D-myo-inositol 1-phosphate [endoplasmic reticulum] | several | - | YALI0D18458g | -
IPS phospholipase C | H2O [endoplasmic reticulum] + inositol-P-ceramide B' (C24) [endoplasmic reticulum] + 5.72618 prot_Q6C8M5 [cytoplasm] → ceramide-2'-(C24) [endoplasmic reticulum] + 1D-myo-inositol 1-phosphate [endoplasmic reticulum] | several | - | YALI0D18458g | -
IPS phospholipase C | H2O [endoplasmic reticulum] + inositol-P-ceramide B' (C26) [endoplasmic reticulum] + 5.75807 prot_Q6C8M5 [cytoplasm] → ceramide-2'-(C26) [endoplasmic reticulum] + 1D-myo-inositol 1-phosphate [endoplasmic reticulum] | several | - | YALI0D18458g | -
IPS phospholipase C | H2O [endoplasmic reticulum] + inositol-P-ceramide B (C24) [endoplasmic reticulum] + 5.85569 prot_Q6C8M5 [cytoplasm] → ceramide-2-(C24) [endoplasmic reticulum] + 1D-myo-inositol 1-phosphate [endoplasmic reticulum] | several | - | YALI0D18458g | -
IPS phospholipase C | H2O [endoplasmic reticulum] + inositol-P-ceramide B (C26) [endoplasmic reticulum] + 5.86791 prot_Q6C8M5 [cytoplasm] → ceramide-2-(C26) [endoplasmic reticulum] + 1D-myo-inositol 1-phosphate [endoplasmic reticulum] | several | - | YALI0D18458g | -
IPS phospholipase C | H2O [endoplasmic reticulum] + inositol-P-ceramide C (C24) [endoplasmic reticulum] + 5.94659 prot_Q6C8M5 [cytoplasm] → ceramide-3-(C24) [endoplasmic reticulum] + 1D-myo-inositol 1-phosphate [endoplasmic reticulum] | several | - | YALI0D18458g | -
IPS phospholipase C | H2O [endoplasmic reticulum] + inositol-P-ceramide C (C26) [endoplasmic reticulum] + 5.95541 prot_Q6C8M5 [cytoplasm] → ceramide-3-(C26) [endoplasmic reticulum] + 1D-myo-inositol 1-phosphate [endoplasmic reticulum] | several | - | YALI0D18458g | -
IPS phospholipase C | H2O [endoplasmic reticulum] + inositol-P-ceramide D (C24) [endoplasmic reticulum] + 5.87551 prot_Q6C8M5 [cytoplasm] → ceramide-4-(C24) [endoplasmic reticulum] + 1D-myo-inositol 1-phosphate [endoplasmic reticulum] | several | - | YALI0D18458g | -
IPS phospholipase C | H2O [endoplasmic reticulum] + inositol-P-ceramide D (C26) [endoplasmic reticulum] + 5.89844 prot_Q6C8M5 [cytoplasm] → ceramide-4-(C26) [endoplasmic reticulum] + 1D-myo-inositol 1-phosphate [endoplasmic reticulum] | several | - | YALI0D18458g | -
serine palmitotransferase | palmitoyl-CoA [endoplasmic reticulum] + L-serine [endoplasmic reticulum] + 10.9212 prot_Q6C1K9 [cytoplasm] + 10.8036 prot_Q6CD74 [cytoplasm] → 3-ketosphinganine [endoplasmic reticulum] + CoA [endoplasmic reticulum] + CO2 [endoplasmic reticulum] | several | - | YALI0C03179g and YALI0F15345g | -

Genes: YALI0E28237g, YALI0E21197g, YALI0B11154g, YALI0E17347g, YALI0F12749g, YALI0F06424g, YALI0D20262g, YALI0B17688g, YALI0D18458g, YALI0C03179g, YALI0F15345g

Subsystem: Sphingolipid metabolism